One subsystem of filtered-Reactions.tbl (DriesClose/Validation-PaRMMoSaHN), a genome-scale metabolic model of an organism or community that the file does not name: 5 reactions and 5 genes.

reaction | equation | compartment | EC | gene rule | PMID
hydrogen-carbonate:L-glutamine amido-ligase (ADP-forming, carbamate-phosphorylating) | H2O + 2 ATP + L-Glutamine + H2CO3 → Phosphate + 2 H+ + 2 ADP + L-Glutamate + Carbamoylphosphate | cytosol | 6.3.5.5, 2.7.2.9 | EGBHEG_23000 and EGBHEG_23005 | -
Carbamoyl-phosphate:L-aspartate carbamoyltransferase | Carbamoylphosphate + L-Aspartate ⇌ Phosphate + H+ + N-Carbamoyl-L-aspartate | cytosol | 2.1.3.2 | EGBHEG_18490 | -
(S)-Dihydroorotate amidohydrolase | H2O + S-Dihydroorotate ⇌ H+ + N-Carbamoyl-L-aspartate | cytosol | 3.5.2.3 | EGBHEG_18500 | -
(S)-dihydroorotate:NAD+ oxidoreductase | NAD + S-Dihydroorotate → H+ + NADH + Orotate | cytosol | 1.3.1.14 | EGBHEG_18515 | -
rxn07456 | NH3 + 2 ATP + H2CO3 → Phosphate + 2 H+ + 2 ADP + Carbamoylphosphate | cytosol | 6.3.5.5, 2.7.2.9 | EGBHEG_23000 and EGBHEG_23005 | -

Subsystem: UMP biosynthesis III